Galactose metabolism in Streptococcus pneumoniae 2072047
Subsystem of AGORA2 Streptococcus pneumoniae 2072047, a genome-scale metabolic model of Streptococcus pneumoniae 2072047, version 2.01. It holds 10 reactions and 9 genes.

1. 6-phospho-beta-galactosidase, EC 3.2.1.85
   H2O + Lactose 6-phosphate ⇌ 6-Phospho-D-galactose + D-glucose  (cytosol)

2. 6-phospho-beta-galactosidase, EC 3.2.1.85
   H2O + Lactose 6-phosphate ⇌ 6-Phospho-D-galactose + beta D-glucose  (cytosol)
   Genes: AMCSP08_RS09820

3. galactose-6-phosphate isomerase, EC 5.3.1.26
   6-Phospho-D-galactose ⇌ D-Tagatose 6-phosphate  (cytosol)
   Genes: AMCSP08_RS09855 or AMCSP08_RS09850

4. b-galactosidase, EC 3.2.1.23
   H2O + Lactose → D-Galactose + D-glucose  (cytosol)
   Genes: AMCSP08_RS04925

5. Galactokinase, EC 2.7.1.6
   ATP + D-Galactose → ADP + D-galactopyranose 1-phosphate + H+  (cytosol)
   Genes: AMCSP08_RS12795

6. Galactose-1-Phosphate Uridylyltransferase, EC 2.7.7.10, 2.7.7.64
   D-galactopyranose 1-phosphate + H+ + UTP ⇌ Diphosphate + UDP-D-galactose(2-)  (cytosol)
   Genes: AMCSP08_RS12790

7. UDPglucose 4-Epimerase, EC 5.1.3.2
   UDPglucose ⇌ UDP-D-galactose(2-)  (cytosol)
   Genes: AMCSP08_RS12860 or AMCSP08_RS11580

8. UDPglucose-Hexose-1-Phosphate Uridylyltransferase, EC 2.7.7.12
   D-galactopyranose 1-phosphate + UDPglucose ⇌ D-Glucose 1-phosphate + UDP-D-galactose(2-)  (cytosol)

9. UTP-Glucose-1-Phosphate Uridylyltransferase, EC 2.7.7.9
   D-Glucose 1-phosphate + H+ + UTP ⇌ Diphosphate + UDPglucose  (cytosol)
   Genes: AMCSP08_RS14060

10. Tagatose-bisphosphate aldolase, EC 4.1.2.40
   D-Tagatose 1,6-biphosphate ⇌ Dihydroxyacetone phosphate + Glyceraldehyde 3-phosphate  (cytosol)

Genes: AMCSP08_RS09820, AMCSP08_RS09855, AMCSP08_RS09850, AMCSP08_RS12795, AMCSP08_RS12790, AMCSP08_RS14060, AMCSP08_RS04925, AMCSP08_RS12860, AMCSP08_RS11580